Toluene degradation in Methylocystis bryophila
Subsystem of mbry_add_from_modelseed_1 (xinlia/BuildGEM), a genome-scale metabolic model of Methylocystis bryophila. It holds 5 reactions.
The model file names no subsystems; reactions are grouped by the subsystem or pathway that their identifiers have in BiGG, VMH, KEGG or MetaCyc, so a group may be only a fragment of its pathway.

1. dienelactone hydrolase (rxn16082_c0), EC 3.1.1.45
   3-Chloro-2-methyldienelactone + H2O → 3-Chloro-2-methylmaleylacetate + H+  (cytosol)

2. dienelactone hydrolase (rxn16084_c0), EC 3.1.1.45
   2-Chloro-5-methyl-cis-dienelactone + H2O → 2-Chloro-5-methylmaleylacetate + H+  (cytosol)

3. toluene, ferredoxin:oxygen oxidoreductase (rxn11959_c0), EC 1.14.13.-, 1.14.15.-
   Phenylcarbinol + Oxidizedferredoxin + H2O → Reducedferredoxin + O2 + 2 H+ + Toluol  (cytosol)

4. Toluene,NADPH:oxogen oxidoreductase (3-hydroxylating) (rxn02541_c0), EC 1.14.13.-
   Toluol + NADPH + O2 + H+ → m-Cresol + H2O + NADP  (cytosol)

5. rxn03937 (rxn03937_c0)
   Toluol → p-Cresol  (cytosol)